Model Exported from COBRA Toolbox (emilpaulitz/PCM): MetaCyc:assimilatory sulfate reduction IV
Organism: an organism or community that the file does not name
7 reactions and 7 genes.

- Adenosine 5-triphosphate + H+, proton + Sulfate + 5.67206 prot_G00705 -> Diphosphate, Pyrophosphate + Adenosine 5-phosphosulfate in the chloroplast. ATP sulfurylase (EC 2.7.7.4), encoded by ATShahdara_3G32180.
- Adenosine 5-triphosphate + 3 H+, proton + Adenosine 5-phosphosulfate + 0.165483 prot_Q43295 -> Adenosine 5-diphosphate + 3'-Phosphoadenylyl sulfate in the chloroplast. ATP:adenylylsulfate 3'-phosphotransferase (EC 2.7.1.25), encoded by At2g14750. Imported from aragem model, gpr from Uniprot
- Adenosine 5-triphosphate + 3 H+, proton + Adenosine 5-phosphosulfate + 0.17765 prot_O49196 -> Adenosine 5-diphosphate + 3'-Phosphoadenylyl sulfate in the chloroplast. ATP:adenylylsulfate 3'-phosphotransferase (EC 2.7.1.25), encoded by At4g39940. Imported from aragem model, gpr from Uniprot
- Adenosine 5-triphosphate + 3 H+, proton + Adenosine 5-phosphosulfate + 0.18925 prot_Q84JF0 -> Adenosine 5-diphosphate + 3'-Phosphoadenylyl sulfate in the chloroplast. ATP:adenylylsulfate 3'-phosphotransferase (EC 2.7.1.25), encoded by At5g67520. Imported from aragem model, gpr from Uniprot
- Adenosine 5-triphosphate + H+, proton + Sulfate + 5.7425 prot_G01136 -> Diphosphate, Pyrophosphate + Adenosine 5-phosphosulfate in the chloroplast. ATP sulfurylase (EC 2.7.7.4), encoded by ATShahdara_4G21680.
- Adenosine 5-triphosphate + H+, proton + Sulfate + 5.76619 prot_G01316 -> Diphosphate, Pyrophosphate + Adenosine 5-phosphosulfate in the chloroplast. ATP sulfurylase (EC 2.7.7.4), encoded by ATShahdara_5G42880.
- 7 H+, proton + Sulfite + 6 Reduced ferredoxin + 1.84182 prot_G01480 -> 3 H2O, water + 6 Oxidized ferredoxin + Hydrosulfide in the chloroplast. SO3 reductase (EC 1.8.7.1), encoded by ATShahdara_5G13380.

Genes: ATShahdara_3G32180, ATShahdara_4G21680, ATShahdara_5G42880, At2g14750, At4g39940, At5g67520, ATShahdara_5G13380